One subsystem of Lactobacillus parabuchneri strain FAM23167 (Tjmoutinho/Lactobacillus), a genome-scale metabolic model of Lentilactobacillus parabuchneri: 13 reactions and 12 genes.
The model file names no subsystems; reactions are grouped by the subsystem or pathway that their identifiers have in BiGG, VMH, KEGG or MetaCyc, so a group may be only a fragment of its pathway.

reaction | equation | compartment | EC | gene rule | PMID
CDP-3,6-dideoxy-D-glucose 2-epimerase | CDPparatose <=> CDPtyvelose | cytosol | 5.1.3.10 | 152331_._27_._peg_._1702 | -
N-Acetyl-D-glucosamine 1-phosphate 1,6-phosphomutase | N-Acetyl-D-glucosamine 6-phosphate <=> N-Acetyl-D-glucosamine1-phosphate | cytosol | 5.4.2.3 | 152331_._27_._peg_._1670 | -
UTP:N-acetyl-alpha-D-glucosamine-1-phosphate uridylyltransferase | UTP + N-Acetyl-D-glucosamine1-phosphate <=> PPi + UDP-N-acetylglucosamine | cytosol | 2.7.7.23 | 152331_._27_._peg_._1753 and 152331_._27_._peg_._1753 | -
UDP-N-acetyl-D-glucosamine 2-epimerase | H2O + UDP-N-acetylglucosamine => UDP + N-Acetyl-D-mannosamine | cytosol | 3.2.1.183, 5.1.3.14 | 152331_._27_._peg_._1702 | -
UDP-N-acetyl-D-glucosamine 4-epimerase | UDP-N-acetylglucosamine <=> UDP-N-acetyl-D-galactosamine | cytosol | 5.1.3.2, 5.1.3.7 | 152331_._27_._peg_._1905 | -
UDP-N-acetyl-D-glucosamine 2-epimerase | UDP-N-acetylglucosamine <=> UDP-N-acetyl-D-mannosamine | cytosol | 5.1.3.14 | 152331_._27_._peg_._1702 | -
Phosphoenolpyruvate:UDP-N-acetyl-D-glucosamine 1-carboxyvinyl-transferase | UDP-N-acetylglucosamine + Phosphoenolpyruvate <=> Phosphate + UDP-N-acetylglucosamine enolpyruvate | cytosol | 2.5.1.7 | 152331_._27_._peg_._1763 or 152331_._27_._peg_._1764 or 152331_._27_._peg_._32 | -
UDP-N-acetylmuramate:NADP+ oxidoreductase | NADP + UDP-MurNAc <=> NADPH + H+ + UDP-N-acetylglucosamine enolpyruvate | cytosol | 1.1.1.158, 1.3.1.98 | 152331_._27_._peg_._1997 | -
N-Acetyl-D-glucosamine-6-phosphate amidohydrolase | H2O + N-Acetyl-D-glucosamine 6-phosphate <=> Acetate + D-Glucosamine phosphate | cytosol | 3.5.1.25 | 152331_._27_._peg_._1856 | -
D-Glucosamine 1-phosphate 1,6-phosphomutase | D-Glucosamine1-phosphate <=> D-Glucosamine phosphate | cytosol | 5.4.2.10 | 152331_._27_._peg_._2005 | -
UDP-glucose 4,6-hydro-lyase (UDP-4-dehydro-6-deoxy-D-glucose-forming) | UDP-glucose <=> H2O + UDP-4-oxo-6-deoxy-D-glucose | cytosol | 4.2.1.76 | 152331_._27_._peg_._269 | -
Acetyl-CoA:D-glucosamine-1-phosphate N-acetyltransferase | Acetyl-CoA + D-Glucosamine1-phosphate => CoA + H+ + N-Acetyl-D-glucosamine1-phosphate | cytosol | 2.3.1.157 | 152331_._27_._peg_._1753 and 152331_._27_._peg_._1753 | -
ATP:D-galacturonate 1-phosphotransferase | ATP + D-Galacturonate <=> ADP + H+ + D-Galacturonate 1-phosphate | cytosol | 2.7.1.44 | 152331_._27_._peg_._2331 | -

Genes: 152331_._27_._peg_._1702, 152331_._27_._peg_._1905, 152331_._27_._peg_._1670, 152331_._27_._peg_._1856, 152331_._27_._peg_._269, 152331_._27_._peg_._1997, 152331_._27_._peg_._1763, 152331_._27_._peg_._1764, 152331_._27_._peg_._32, 152331_._27_._peg_._1753, 152331_._27_._peg_._2331, 152331_._27_._peg_._2005

Subsystem: Amino sugar and nucleotide sugar metabolism